One subsystem of AGORA 1.03 Aeromonas media WS, a genome-scale metabolic model of Aeromonas media WS: 21 reactions and 17 genes.

1. oxidoreductase
   2-Octaprenyl-3-methyl-6-methoxy-1,4-benzoquinone + NADPH + O2 => H2O + NADP+ + 2-Octaprenyl-3-methyl-5-hydroxy-6-methoxy-1,4-benzoquinone  (cytosol)
   Genes: g.239700.CDS.1505 or g.239700.CDS.485

2. S-adenosylmethione:2-demthylmenaquinone methyltransferase (menaquinone 8)
   2-Demethylmenaquinone 8 + S-Adenosyl-L-methionine <=> S-Adenosyl-L-homocysteine + H+ + Menaquinone 8  (cytosol)
   Genes: g.239700.CDS.2775

3. 2-heptaprenyl-1,4-naphthoquinone methyltransferase (EC 2.1.1.163)
   S-Adenosyl-L-methionine + Demethylphylloquinone <=> S-Adenosyl-L-homocysteine + H+ + phylloquinone  (cytosol)
   Genes: g.239700.CDS.2775 or g.239700.CDS.2775

4. Chorismate pyruvate lyase, EC 4.1.3.40
   chorismate => 4-hydroxybenzoate + pyruvate  (cytosol)
   Genes: g.239700.CDS.3543

5. Hydroxybenzoate octaprenyltransferase, EC 2.5.1.39
   4-hydroxybenzoate + all-trans-Octaprenyl diphosphate => 3-Octaprenyl-4-hydroxybenzoate + Diphosphate  (cytosol)
   Genes: g.239700.CDS.3524

6. Octaprenyl-hydroxybenzoate decarboxylase, EC 4.1.1.98
   3-Octaprenyl-4-hydroxybenzoate + H+ => 2-Octaprenylphenol + CO2  (cytosol)
   Genes: g.239700.CDS.2176 or g.239700.CDS.2742

7. R04987
   2-Octaprenylphenol + H+ + NADPH + O2 => 2-Octaprenyl-6-hydroxyphenol + H2O + NADP+  (cytosol)
   Genes: g.239700.CDS.2169

8. 2-octaprenyl-6-hydroxyphenol methylase, EC 2.1.1.222
   2-Octaprenyl-6-hydroxyphenol + S-Adenosyl-L-methionine => 2-Octaprenyl-6-methoxyphenol + S-Adenosyl-L-homocysteine + H+  (cytosol)
   Genes: unknown gene

9. 2-octaprenyl-6-methoxyphenol hydroxylase
   2-Octaprenyl-6-methoxyphenol + O2 => 2-Octaprenyl-6-methoxy-1,4-benzoquinone + H2O  (cytosol)
   Genes: g.239700.CDS.1411

10. 2-octaprenyl-6-methoxyphenol hydroxylase (anaerobic)
   2-Octaprenyl-6-methoxyphenol + 2 ATP + 3 H2O + NAD+ => 2-Octaprenyl-6-methoxy-1,4-benzoquinol + 2 ADP + 3 H+ + NADH + 2 phosphate  (cytosol)

11. 2-Octaprenyl-6-methoxy-benzoquinol methylase, EC 2.1.1.201
   2-Octaprenyl-6-methoxy-1,4-benzoquinol + S-Adenosyl-L-methionine => 2-Octaprenyl-3-methyl-6-methoxy- 1,4-benzoquinol + S-Adenosyl-L-homocysteine + H+  (cytosol)

12. 2-Octaprenyl-3-methyl-6-methoxy-1,4-benzoquinol hydroxylase (anaerobic)
   2-Octaprenyl-3-methyl-6-methoxy- 1,4-benzoquinol + 2 ATP + 3 H2O + NAD+ => 2-Octaprenyl-3-methyl-5-hydroxy-6-methoxy-1,4-benzoquinol + 2 ADP + 3 H+ + NADH + 2 phosphate  (cytosol)

13. 3-Dimethylubiquinonol 3-methyltransferase, EC 2.1.1.64
   2-Octaprenyl-3-methyl-5-hydroxy-6-methoxy-1,4-benzoquinol + S-Adenosyl-L-methionine => S-Adenosyl-L-homocysteine + H+ + Ubiquinol-8  (cytosol)

14. 2-Octaprenylphenol hydroxylase (anaerobic)
   2-Octaprenylphenol + 2 ATP + 3 H2O + NAD+ => 2-Octaprenyl-6-hydroxyphenol + 2 ADP + 3 H+ + NADH + 2 phosphate  (cytosol)

15. isochorismate synthase, EC 5.4.4.2
   chorismate <=> Isochorismate  (cytosol)
   Genes: g.239700.CDS.1382 or g.239700.CDS.2310

16. 2-succinyl-5-enolpyruvyl-6-hydroxy-3-cyclohexene-1-carboxylic-acid synthase
   2-Oxoglutarate + H+ + Isochorismate => 2-Succinyl-5-enolpyruvyl-6-hydroxy-3-cyclohexene-1-carboxylate + CO2  (cytosol)
   Genes: g.239700.CDS.1446

17. 2-succinyl-6-hydroxy-2,4-cyclohexadiene-1-carboxylate synthase, EC 4.2.99.20
   2-Succinyl-5-enolpyruvyl-6-hydroxy-3-cyclohexene-1-carboxylate => 2-Succinyl-6-hydroxy-2,4-cyclohexadiene-1-carboxylate + pyruvate  (cytosol)
   Genes: g.239700.CDS.1328

18. O-succinylbenzoate-CoA synthase, EC 4.2.1.113
   2-Succinyl-6-hydroxy-2,4-cyclohexadiene-1-carboxylate => H2O + o-Succinylbenzoate  (cytosol)
   Genes: g.239700.CDS.1725

19. o-succinylbenzoate-CoA ligase, EC 6.2.1.26
   ATP + CoA + o-Succinylbenzoate => AMP + Diphosphate + O-Succinylbenzoyl-CoA  (cytosol)
   Genes: g.239700.CDS.1124

20. naphthoate synthase, EC 4.1.3.36
   O-Succinylbenzoyl-CoA => CoA + 1,4-Dihydroxy-2-naphthoate  (cytosol)
   Genes: g.239700.CDS.1664 or g.239700.CDS.2868

21. 1,4-dihydroxy-2-naphthoate octaprenyltransferase, EC 2.5.1.74
   1,4-Dihydroxy-2-naphthoate + H+ + all-trans-Octaprenyl diphosphate => 2-Demethylmenaquinol 8 + CO2 + Diphosphate  (cytosol)
   Genes: unknown gene

Genes: g.239700.CDS.1505, g.239700.CDS.485, g.239700.CDS.1411, g.239700.CDS.2775, g.239700.CDS.3543, g.239700.CDS.3524, g.239700.CDS.1382, g.239700.CDS.2310, g.239700.CDS.2169, g.239700.CDS.1664, g.239700.CDS.2868, g.239700.CDS.2176, g.239700.CDS.2742, g.239700.CDS.1446, g.239700.CDS.1328, g.239700.CDS.1124, g.239700.CDS.1725

Subsystem: Ubiquinone and other terpenoid-quinone biosynthesis